One subsystem of AGORA2 Lachnospiraceae bacterium 6 1 63FAA, a genome-scale metabolic model of Lachnospiraceae bacterium 6 1 63FAA, version 2.01: 116 reactions and 85 genes.
Reactions are grouped by the subsystem they have in other AGORA2 strains.

1. N-Acetyl-D-glucosamine transport via PEP:Pyr PTS, EC 2.7.1.69
   N-acetyl-D-glucosamine [extracellular] + Phosphoenolpyruvate [cytoplasm] -> N-acetyl-D-glucosamine 6-phosphate(2-) [cytoplasm] + Pyruvate [cytoplasm]
   Genes: HMPREF0992_RS05360 and HMPREF0992_RS05360 and HMPREF0992_RS12110 and HMPREF0992_RS05375

2. Acetate Reversible Transport via Proton Symport
   Acetate [extracellular] + H+ [extracellular] <-> Acetate [cytoplasm] + H+ [cytoplasm]

3. Adenosylcobalamin transport via ABC system
   Adenosylcobalamin [extracellular] + ATP [cytoplasm] + H2O [cytoplasm] -> Adenosylcobalamin [cytoplasm] + ADP [cytoplasm] + H+ [cytoplasm] + phosphate [cytoplasm]
   Genes: HMPREF0992_RS10250 and HMPREF0992_RS08580 and unknown gene

4. L-alanyl-L-aspartate transport via ABC system
   L-alanyl-L-aspartate [extracellular] + ATP [cytoplasm] + H2O [cytoplasm] -> ADP [cytoplasm] + L-alanyl-L-aspartate [cytoplasm] + H+ [cytoplasm] + phosphate [cytoplasm]
   Genes: HMPREF0992_RS01585 or HMPREF0992_RS01595 or HMPREF0992_RS01590 or HMPREF0992_RS06165 or HMPREF0992_RS01580

5. L-alanyl-L-glutamine transport via ABC system
   L-alanyl-L-glutamine [extracellular] + ATP [cytoplasm] + H2O [cytoplasm] -> ADP [cytoplasm] + L-alanyl-L-glutamine [cytoplasm] + H+ [cytoplasm] + phosphate [cytoplasm]
   Genes: HMPREF0992_RS01585 or HMPREF0992_RS01595 or HMPREF0992_RS01590 or HMPREF0992_RS06165 or HMPREF0992_RS01580

6. L-alanyl-L-glutamate transport via ABC system
   L-alanyl-L-glutamate [extracellular] + ATP [cytoplasm] + H2O [cytoplasm] -> ADP [cytoplasm] + L-alanyl-L-glutamate [cytoplasm] + H+ [cytoplasm] + phosphate [cytoplasm]
   Genes: HMPREF0992_RS01585 or HMPREF0992_RS01595 or HMPREF0992_RS01590 or HMPREF0992_RS06165 or HMPREF0992_RS01580

7. L-alanylglycine transport via ABC system
   L-alanylglycine [extracellular] + ATP [cytoplasm] + H2O [cytoplasm] -> ADP [cytoplasm] + L-alanylglycine [cytoplasm] + H+ [cytoplasm] + phosphate [cytoplasm]
   Genes: HMPREF0992_RS01585 or HMPREF0992_RS01595 or HMPREF0992_RS01590 or HMPREF0992_RS06165 or HMPREF0992_RS01580

8. L-alanyl-L-histidine transport via ABC system
   L-alanyl-L-histidine [extracellular] + ATP [cytoplasm] + H2O [cytoplasm] -> ADP [cytoplasm] + L-alanyl-L-histidine [cytoplasm] + H+ [cytoplasm] + phosphate [cytoplasm]
   Genes: HMPREF0992_RS01585 or HMPREF0992_RS01595 or HMPREF0992_RS01590 or HMPREF0992_RS06165 or HMPREF0992_RS01580

9. L-alanyl-L-leucine transport via ABC system
   L-alanyl-L-leucine [extracellular] + ATP [cytoplasm] + H2O [cytoplasm] -> ADP [cytoplasm] + L-alanyl-L-leucine [cytoplasm] + H+ [cytoplasm] + phosphate [cytoplasm]
   Genes: HMPREF0992_RS01585 or HMPREF0992_RS01595 or HMPREF0992_RS01590 or HMPREF0992_RS06165 or HMPREF0992_RS01580

10. L-alanyl-L-threonine transport via ABC system
   L-alanyl-L-threonine [extracellular] + ATP [cytoplasm] + H2O [cytoplasm] -> ADP [cytoplasm] + L-alanyl-L-threonine [cytoplasm] + H+ [cytoplasm] + phosphate [cytoplasm]
   Genes: HMPREF0992_RS01585 or HMPREF0992_RS01595 or HMPREF0992_RS01590 or HMPREF0992_RS06165 or HMPREF0992_RS01580

11. arbutin transport via PEP:Pyr PTS
   Arbutin [extracellular] + Phosphoenolpyruvate [cytoplasm] -> Arbutin 6-phosphate [cytoplasm] + Pyruvate [cytoplasm]
   Genes: unknown genes and HMPREF0992_RS12110 and HMPREF0992_RS05375

12. L-arabinose transport via ABC system, EC 3.6.3.17
   L-arabinose [extracellular] + ATP [cytoplasm] + H2O [cytoplasm] -> ADP [cytoplasm] + L-arabinose [cytoplasm] + H+ [cytoplasm] + phosphate [cytoplasm]
   Genes: ((HMPREF0992_RS00220 or HMPREF0992_RS08775 or HMPREF0992_RS07560) and (HMPREF0992_RS07565 or HMPREF0992_RS00225 or HMPREF0992_RS11440 or HMPREF0992_RS08780) and (HMPREF0992_RS00230 or HMPREF0992_RS08785 or HMPREF0992_RS07570)) or HMPREF0992_RS07555 or HMPREF0992_RS11135

13. arsenobetaine transport in via proton symport
   Arsenobetaine [extracellular] + H+ [extracellular] <-> Arsenobetaine [cytoplasm] + H+ [cytoplasm]
   Genes: HMPREF0992_RS12730 or HMPREF0992_RS06110

14. Biotin transport via ABC system
   ATP [cytoplasm] + Biotin [extracellular] + H2O [cytoplasm] -> ADP [cytoplasm] + Biotin [cytoplasm] + H+ [cytoplasm] + phosphate [cytoplasm]
   Genes: HMPREF0992_RS00200

15. Calcium transport via proton antiport, irreversible
   calcium(2+) [extracellular] + H+ [cytoplasm] -> calcium(2+) [cytoplasm] + H+ [extracellular]

16. Cob(1)alamin transport via ABC system, EC 3.6.3.33
   ATP [cytoplasm] + Cob(I)alamin [extracellular] + H2O [cytoplasm] -> ADP [cytoplasm] + Cob(I)alamin [cytoplasm] + H+ [cytoplasm] + phosphate [cytoplasm]
   Genes: unknown gene and HMPREF0992_RS08580 and unknown gene and HMPREF0992_RS10250

17. Cob(II)alamin transport via ABC system
   ATP [cytoplasm] + Cob(II)alamin [extracellular] + H2O [cytoplasm] -> ADP [cytoplasm] + Cob(II)alamin [cytoplasm] + H+ [cytoplasm] + phosphate [cytoplasm]
   Genes: HMPREF0992_RS10250 and HMPREF0992_RS08580 and unknown gene

18. cadmium transport out via ABC system, EC 3.6.3.3, 3.6.3.46
   ATP [cytoplasm] + Cadmium [cytoplasm] + H2O [cytoplasm] -> ADP [cytoplasm] + Cadmium [extracellular] + H+ [cytoplasm] + phosphate [cytoplasm]
   Genes: HMPREF0992_RS11420 or HMPREF0992_RS05280 or HMPREF0992_RS06995

19. cadmium transport out via antiport, reversible
   Cadmium [cytoplasm] + H+ [extracellular] + potassium [extracellular] <-> Cadmium [extracellular] + H+ [cytoplasm] + potassium [cytoplasm]
   Genes: HMPREF0992_RS05730

20. potassium transport via uniport reversible (facilitated diffusion)
   potassium [extracellular] <-> potassium [cytoplasm]

21. potassium proton antiporter irreversible
   H+ [extracellular] + potassium [cytoplasm] -> H+ [cytoplasm] + potassium [extracellular]
   Genes: HMPREF0992_RS08165 or HMPREF0992_RS10925 or HMPREF0992_RS08160

22. H+/K+ Gastric/Non-Gastric P-ATPase And ABC ATPase, EC 3.6.3.10, 3.6.3.12
   ATP [cytoplasm] + H2O [cytoplasm] + potassium [extracellular] -> ADP [cytoplasm] + H+ [extracellular] + potassium [cytoplasm] + phosphate [cytoplasm]
   Genes: HMPREF0992_RS04200 or HMPREF0992_RS04205 or HMPREF0992_RS04195

23. Zinc transport out via antiport
   H+ [extracellular] + potassium [extracellular] + Zinc [cytoplasm] <-> H+ [cytoplasm] + potassium [cytoplasm] + Zinc [extracellular]
   Genes: HMPREF0992_RS05730

24. zinc transport via ABC system, EC 3.6.3.5
   ATP [cytoplasm] + H2O [cytoplasm] + Zinc [extracellular] -> ADP [cytoplasm] + H+ [cytoplasm] + phosphate [cytoplasm] + Zinc [cytoplasm]
   Genes: unknown genes and HMPREF0992_RS01490

25. L-cysteinylglycine transport via ABC system
   ATP [cytoplasm] + L-cysteinylglycine [extracellular] + H2O [cytoplasm] -> ADP [cytoplasm] + L-cysteinylglycine [cytoplasm] + H+ [cytoplasm] + phosphate [cytoplasm]
   Genes: HMPREF0992_RS01585 or HMPREF0992_RS01595 or HMPREF0992_RS01590 or HMPREF0992_RS06165 or HMPREF0992_RS01580

26. choline transport via proton symport, reversible
   Choline [extracellular] + H+ [extracellular] <-> Choline [cytoplasm] + H+ [cytoplasm]
   Genes: HMPREF0992_RS05905

27. CO2 Transporter via Diffusion
   CO2 [extracellular] <-> CO2 [cytoplasm]

28. cobalt transport in/out via permease (no H+)
   Co2+ [cytoplasm] <-> Co2+ [extracellular]
   Genes: HMPREF0992_RS05155 or HMPREF0992_RS08960

29. chromate transport out via proton antiport
   chromate [cytoplasm] + H+ [extracellular] <-> chromate [extracellular] + H+ [cytoplasm]
   Genes: HMPREF0992_RS11710 or HMPREF0992_RS11715

30. M-diaminopimelic acid ABC transport
   meso-2,6-Diaminoheptanedioate [extracellular] + ATP [cytoplasm] + H2O [cytoplasm] -> meso-2,6-Diaminoheptanedioate [cytoplasm] + ADP [cytoplasm] + H+ [cytoplasm] + phosphate [cytoplasm]

31. Dextrin uptake via ABC transporter
   ATP [cytoplasm] + Dextrin [extracellular] + H2O [cytoplasm] -> ADP [cytoplasm] + Dextrin [cytoplasm] + H+ [cytoplasm] + phosphate [cytoplasm]

32. Gemcitabine (2,2-difluorodeoxycytidine) Purine nucleoside ABC transporter
   ATP [cytoplasm] + Gemcitabine [extracellular] + H2O [cytoplasm] -> ADP [cytoplasm] + Gemcitabine [cytoplasm] + H+ [cytoplasm] + phosphate [cytoplasm]

33. 2,2-Difluorodeoxyuridine export
   2,2-Difluorodeoxyuridine [cytoplasm] -> 2,2-Difluorodeoxyuridine [extracellular]

34. Deoxyribose transport via ABC system
   ATP [cytoplasm] + 2-deoxy-D-ribose [extracellular] + H2O [cytoplasm] -> ADP [cytoplasm] + 2-deoxy-D-ribose [cytoplasm] + H+ [cytoplasm] + phosphate [cytoplasm]
   Genes: HMPREF0992_RS04860 and unknown genes

35. D-Lactate Transport via Proton Symport
   H+ [extracellular] + D-lactate [extracellular] <-> H+ [cytoplasm] + D-lactate [cytoplasm]

36. iron (II) transport via ABC system
   ATP [cytoplasm] + Fe2+ [extracellular] + H2O [cytoplasm] -> ADP [cytoplasm] + Fe2+ [cytoplasm] + H+ [cytoplasm] + phosphate [cytoplasm]
   Genes: HMPREF0992_RS06810 or HMPREF0992_RS06990 or HMPREF0992_RS08340

37. iron (III) transport via ABC system, EC 3.6.3.30
   ATP [cytoplasm] + Fe3+ [extracellular] + H2O [cytoplasm] -> ADP [cytoplasm] + Fe3+ [cytoplasm] + H+ [cytoplasm] + phosphate [cytoplasm]

38. formate transport in via proton symport
   Formate [extracellular] + H+ [extracellular] <-> Formate [cytoplasm] + H+ [cytoplasm]
   Genes: HMPREF0992_RS09085

39. D-fructose transport via PEP:Pyr PTS
   D-Fructose [extracellular] + Phosphoenolpyruvate [cytoplasm] -> D-Fructose 1-phosphate [cytoplasm] + Pyruvate [cytoplasm]
   Genes: HMPREF0992_RS05375 and unknown gene and HMPREF0992_RS12110 and unknown genes

40. fumarate reversible transport via symport
   Fumarate [extracellular] + H+ [extracellular] <-> Fumarate [cytoplasm] + H+ [cytoplasm]
   Genes: HMPREF0992_RS02025 or HMPREF0992_RS09845

41. Galactitol transport via PEP:Pyr PTS
   galactitol [extracellular] + Phosphoenolpyruvate [cytoplasm] -> Galactitol 1-phosphate [cytoplasm] + Pyruvate [cytoplasm]
   Genes: unknown gene and HMPREF0992_RS05375 and unknown genes and HMPREF0992_RS12110

42. D-galactose transport via ABC system, EC 3.6.3.17
   ATP [cytoplasm] + D-Galactose [extracellular] + H2O [cytoplasm] -> ADP [cytoplasm] + D-Galactose [cytoplasm] + H+ [cytoplasm] + phosphate [cytoplasm]
   Genes: HMPREF0992_RS04460 and HMPREF0992_RS04435 and HMPREF0992_RS04455

43. Galactose Transport (Uniport)
   D-Galactose [extracellular] <-> D-Galactose [cytoplasm]

44. D-glucosamine transport via PEP:Pyr PTS
   D-Glucosamine [extracellular] + Phosphoenolpyruvate [cytoplasm] -> D-Glucosamine 6-phosphate [cytoplasm] + Pyruvate [cytoplasm]
   Genes: HMPREF0992_RS05375 and HMPREF0992_RS12110

45. Glycoaldehydye reversible transport
   glycolaldehyde [extracellular] <-> glycolaldehyde [cytoplasm]

46. D-glucose transport via ABC system, EC 3.6.3.17
   ATP [cytoplasm] + D-glucose [extracellular] + H2O [cytoplasm] -> ADP [cytoplasm] + D-glucose [cytoplasm] + H+ [cytoplasm] + phosphate [cytoplasm]
   Genes: ((HMPREF0992_RS00220 or HMPREF0992_RS08775 or HMPREF0992_RS07560) and (HMPREF0992_RS08780 or HMPREF0992_RS11440 or HMPREF0992_RS00225 or HMPREF0992_RS07565) and (HMPREF0992_RS07570 or HMPREF0992_RS08785 or HMPREF0992_RS00230)) or HMPREF0992_RS11135 or HMPREF0992_RS07555

47. D-glucose transport via PEP:Pyr PTS
   D-glucose [extracellular] + Phosphoenolpyruvate [cytoplasm] -> D-Glucose 6-phosphate [cytoplasm] + Pyruvate [cytoplasm]
   Genes: (HMPREF0992_RS05365 and unknown genes or (HMPREF0992_RS05365 and HMPREF0992_RS12110 and HMPREF0992_RS05375 and unknown genes

48. L-glutamate transport via proton symport, reversible
   L-glutamate [extracellular] + H+ [extracellular] <-> L-glutamate [cytoplasm] + H+ [cytoplasm]
   Genes: HMPREF0992_RS00235

49. Glycyl-L-asparagine transport via ABC system
   ATP [cytoplasm] + Glycyl-L-asparagine [extracellular] + H2O [cytoplasm] -> ADP [cytoplasm] + Glycyl-L-asparagine [cytoplasm] + H+ [cytoplasm] + phosphate [cytoplasm]
   Genes: HMPREF0992_RS01585 or HMPREF0992_RS01595 or HMPREF0992_RS01590 or HMPREF0992_RS06165 or HMPREF0992_RS01580

50. Glycyl-L-aspartate transport via ABC system
   ATP [cytoplasm] + Glycyl-L-aspartate [extracellular] + H2O [cytoplasm] -> ADP [cytoplasm] + Glycyl-L-aspartate [cytoplasm] + H+ [cytoplasm] + phosphate [cytoplasm]
   Genes: HMPREF0992_RS01585 or HMPREF0992_RS01595 or HMPREF0992_RS01590 or HMPREF0992_RS06165 or HMPREF0992_RS01580

51. Glycine betaine transport via proton symport, reversible
   glycine betaine [extracellular] + H+ [extracellular] <-> glycine betaine [cytoplasm] + H+ [cytoplasm]
   Genes: HMPREF0992_RS12730 or HMPREF0992_RS06110

52. sn-Glycerol 3-phosphate transport via ABC system, EC 3.6.3.20
   ATP [cytoplasm] + Glycerol 3-phosphate [extracellular] + H2O [cytoplasm] -> ADP [cytoplasm] + Glycerol 3-phosphate [cytoplasm] + H+ [cytoplasm] + phosphate [cytoplasm]
   Genes: HMPREF0992_RS12460 or HMPREF0992_RS12430 or HMPREF0992_RS02255 or HMPREF0992_RS12435 or HMPREF0992_RS12440

53. Gly-Cys ABC transporter
   ATP [cytoplasm] + Gly-Cys [extracellular] + H2O [cytoplasm] -> ADP [cytoplasm] + Gly-Cys [cytoplasm] + H+ [cytoplasm] + phosphate [cytoplasm]
   Genes: HMPREF0992_RS01585 or HMPREF0992_RS01595 or HMPREF0992_RS01590 or HMPREF0992_RS06165 or HMPREF0992_RS01580

54. Glycyl-L-glutamine transport via ABC system
   ATP [cytoplasm] + Glycyl-L-glutamine [extracellular] + H2O [cytoplasm] -> ADP [cytoplasm] + Glycyl-L-glutamine [cytoplasm] + H+ [cytoplasm] + phosphate [cytoplasm]
   Genes: HMPREF0992_RS01585 or HMPREF0992_RS01595 or HMPREF0992_RS01590 or HMPREF0992_RS06165 or HMPREF0992_RS01580

55. Glycyl-L-glutamate transport via ABC system
   ATP [cytoplasm] + Glycyl-L-glutamate [extracellular] + H2O [cytoplasm] -> ADP [cytoplasm] + Glycyl-L-glutamate [cytoplasm] + H+ [cytoplasm] + phosphate [cytoplasm]
   Genes: HMPREF0992_RS01585 or HMPREF0992_RS01595 or HMPREF0992_RS01590 or HMPREF0992_RS06165 or HMPREF0992_RS01580

56. Transport of Glycylleucine by the Apical Pept1 Amino Acid Transporters
   Glycylleucine [extracellular] + H+ [extracellular] -> Glycylleucine [cytoplasm] + H+ [cytoplasm]
   Genes: HMPREF0992_RS01585 or HMPREF0992_RS01595 or HMPREF0992_RS01590 or HMPREF0992_RS06165 or HMPREF0992_RS01580

57. Glycyl-L-methionine transport via ABC system
   ATP [cytoplasm] + Glycyl-L-methionine [extracellular] + H2O [cytoplasm] -> ADP [cytoplasm] + Glycyl-L-methionine [cytoplasm] + H+ [cytoplasm] + phosphate [cytoplasm]
   Genes: HMPREF0992_RS01585 or HMPREF0992_RS01595 or HMPREF0992_RS01590 or HMPREF0992_RS06165 or HMPREF0992_RS01580

58. Glycyl-L-phenylalanine transport via ABC system
   ATP [cytoplasm] + Glycylphenylalanine [extracellular] + H2O [cytoplasm] -> ADP [cytoplasm] + Glycylphenylalanine [cytoplasm] + H+ [cytoplasm] + phosphate [cytoplasm]
   Genes: HMPREF0992_RS01585 or HMPREF0992_RS01595 or HMPREF0992_RS01590 or HMPREF0992_RS06165 or HMPREF0992_RS01580

59. Glycyl-L-proline transport via ABC system
   ATP [cytoplasm] + Glycylproline [extracellular] + H2O [cytoplasm] -> ADP [cytoplasm] + Glycylproline [cytoplasm] + H+ [cytoplasm] + phosphate [cytoplasm]
   Genes: HMPREF0992_RS01585 or HMPREF0992_RS01595 or HMPREF0992_RS01590 or HMPREF0992_RS06165 or HMPREF0992_RS01580

60. Glycyl-L-tyrosine transport via ABC system
   ATP [cytoplasm] + Glycyl-L-tyrosine [extracellular] + H2O [cytoplasm] -> ADP [cytoplasm] + Glycyl-L-tyrosine [cytoplasm] + H+ [cytoplasm] + phosphate [cytoplasm]
   Genes: HMPREF0992_RS01585 or HMPREF0992_RS01595 or HMPREF0992_RS01590 or HMPREF0992_RS06165 or HMPREF0992_RS01580

61. glycine reversible transport via sodium symport
   Glycine [extracellular] + Sodium [extracellular] <-> Glycine [cytoplasm] + Sodium [cytoplasm]
   Genes: HMPREF0992_RS06955

62. H2O Transport via Diffusion
   H2O [extracellular] <-> H2O [cytoplasm]

63. Heme transport via ABC system, EC 3.6.3.41
   ATP [cytoplasm] + H2O [cytoplasm] + Protoheme [extracellular] -> ADP [cytoplasm] + H+ [cytoplasm] + Protoheme [cytoplasm] + phosphate [cytoplasm]

64. Mercury (Hg+2) ABC transporter
   ATP [cytoplasm] + H2O [cytoplasm] + Hg2+ [cytoplasm] -> ADP [cytoplasm] + H+ [cytoplasm] + Hg2+ [extracellular] + phosphate [cytoplasm]
   Genes: HMPREF0992_RS11420 or HMPREF0992_RS06995 or HMPREF0992_RS05280

65. L-histidine reversible transport via proton symport
   H+ [extracellular] + L-histidine [extracellular] <-> H+ [cytoplasm] + L-histidine [cytoplasm]

66. Hypoxanthine Transport
   Hypoxanthine [extracellular] <-> Hypoxanthine [cytoplasm]
   Genes: HMPREF0992_RS06715

67. L-isoleucine reversible transport via proton symport
   H+ [extracellular] + L-isoleucine [extracellular] <-> H+ [cytoplasm] + L-isoleucine [cytoplasm]
   Genes: HMPREF0992_RS11785

68. Lactulose transport via proton symport
   H+ [extracellular] + Lactulose [extracellular] <-> H+ [cytoplasm] + Lactulose [cytoplasm]

69. L-leucine reversible transport via proton symport
   H+ [extracellular] + L-leucine [extracellular] <-> H+ [cytoplasm] + L-leucine [cytoplasm]
   Genes: HMPREF0992_RS11785

70. maltohexaose transport via ABC system
   ATP [cytoplasm] + H2O [cytoplasm] + Maltohexaose [extracellular] -> ADP [cytoplasm] + H+ [cytoplasm] + Maltohexaose [cytoplasm] + phosphate [cytoplasm]
   Genes: HMPREF0992_RS01140 or HMPREF0992_RS01135 or HMPREF0992_RS01130

71. Maltotriose transport via ABC system, EC 3.6.3
   ATP [cytoplasm] + H2O [cytoplasm] + maltotriose [extracellular] -> ADP [cytoplasm] + H+ [cytoplasm] + maltotriose [cytoplasm] + phosphate [cytoplasm]
   Genes: HMPREF0992_RS01135 and unknown gene and HMPREF0992_RS01130 and HMPREF0992_RS01140

72. maltose transport via ABC system, EC 3.6.3.19
   ATP [cytoplasm] + H2O [cytoplasm] + Maltose [extracellular] -> ADP [cytoplasm] + H+ [cytoplasm] + Maltose [cytoplasm] + phosphate [cytoplasm]
   Genes: ((HMPREF0992_RS00220 or HMPREF0992_RS07560 or HMPREF0992_RS08775) and (HMPREF0992_RS07565 or HMPREF0992_RS11440 or HMPREF0992_RS00225 or HMPREF0992_RS08780) and (HMPREF0992_RS07570 or HMPREF0992_RS08785 or HMPREF0992_RS00230)) or HMPREF0992_RS11135 or HMPREF0992_RS07555 or (HMPREF0992_RS01140 and HMPREF0992_RS01130 and HMPREF0992_RS01135)

73. maltose transport via PEP:Pyr PTS
   Maltose [extracellular] + Phosphoenolpyruvate [cytoplasm] -> Maltose 6-phosphate [cytoplasm] + Pyruvate [cytoplasm]
   Genes: HMPREF0992_RS05375 and HMPREF0992_RS12110 and unknown genes

74. mannotriose transport via ABC transporter
   ATP [cytoplasm] + H2O [cytoplasm] + mannotriose (beta-1,4) [extracellular] -> ADP [cytoplasm] + H+ [cytoplasm] + mannotriose (beta-1,4) [cytoplasm] + phosphate [cytoplasm]

75. D-mannose transport via PEP:Pyr PTS
   D-Mannose [extracellular] + Phosphoenolpyruvate [cytoplasm] -> D-Mannose 6-phosphate [cytoplasm] + Pyruvate [cytoplasm]
   Genes: unknown gene and HMPREF0992_RS05375 and HMPREF0992_RS12110 and unknown genes

76. Melibiose transport in via symport, reversible
   H+ [extracellular] + Melibiose [extracellular] <-> H+ [cytoplasm] + Melibiose [cytoplasm]
   Genes: HMPREF0992_RS03505

77. L-methionyl-L-alanine transport via ABC system
   ATP [cytoplasm] + H2O [cytoplasm] + L-methionyl-L-alanine [extracellular] -> ADP [cytoplasm] + H+ [cytoplasm] + L-methionyl-L-alanine [cytoplasm] + phosphate [cytoplasm]
   Genes: HMPREF0992_RS01585 or HMPREF0992_RS01595 or HMPREF0992_RS01590 or HMPREF0992_RS06165 or HMPREF0992_RS01580

78. L-methionine reversible transport via proton symport
   H+ [extracellular] + L-methionine [extracellular] <-> H+ [cytoplasm] + L-methionine [cytoplasm]

79. Menaquinone secretion (menaquinone 7)
   Menaquinone 7 [extracellular] -> Menaquinone 7 [cytoplasm]

80. mannitol transport via PEP:Pyr PTS
   D-Mannitol [extracellular] + Phosphoenolpyruvate [cytoplasm] -> D-Mannitol 1-phosphate [cytoplasm] + Pyruvate [cytoplasm]
   Genes: HMPREF0992_RS12110 and unknown genes and HMPREF0992_RS05375 and unknown gene

81. manganese transport in via proton symport
   H+ [extracellular] + Mn2+ [extracellular] -> H+ [cytoplasm] + Mn2+ [cytoplasm]

82. Sodium Proton Antiporter (H:Na Is 1:1)
   H+ [extracellular] + Sodium [cytoplasm] <-> H+ [cytoplasm] + Sodium [extracellular]
   Genes: HMPREF0992_RS03230 or (unknown gene and HMPREF0992_RS03230)

83. Transport of Ammonium ion, EC 3.2.1.18
   Ammonium [extracellular] <-> Ammonium [cytoplasm]

84. nitrate transport via ABC system
   ATP [cytoplasm] + H2O [cytoplasm] + Nitrate [extracellular] -> ADP [cytoplasm] + H+ [cytoplasm] + Nitrate [cytoplasm] + phosphate [cytoplasm]
   Genes: HMPREF0992_RS01500

85. O2 transport in via diffusion
   O2 [extracellular] -> O2 [cytoplasm]

86. Lead (Pb+2) ABC transporter
   ATP [cytoplasm] + H2O [cytoplasm] + Lead [cytoplasm] -> ADP [cytoplasm] + H+ [cytoplasm] + Lead [extracellular] + phosphate [cytoplasm]
   Genes: HMPREF0992_RS05280 or HMPREF0992_RS06995 or HMPREF0992_RS11420

87. L-phenylalanine reversible transport via proton symport
   H+ [extracellular] + L-phenylalanine [extracellular] <-> H+ [cytoplasm] + L-phenylalanine [cytoplasm]

88. phosphate transport via ABC system, EC 3.6.3.27
   ATP [cytoplasm] + H2O [cytoplasm] + phosphate [extracellular] -> ADP [cytoplasm] + H+ [cytoplasm] + 2 phosphate [cytoplasm]
   Genes: HMPREF0992_RS04805 and HMPREF0992_RS04790 and HMPREF0992_RS04800 and HMPREF0992_RS04795

89. PIt7ir
   3 Sodium [extracellular] + phosphate [extracellular] -> 3 Sodium [cytoplasm] + phosphate [cytoplasm]
   Genes: HMPREF0992_RS05045 or HMPREF0992_RS06695 or HMPREF0992_RS08205

90. Pantothenate sodium symporter
   Sodium [extracellular] + (R)-Pantothenate [extracellular] -> Sodium [cytoplasm] + (R)-Pantothenate [cytoplasm]

91. Putrescine-ABC transport, EC 3.6.3.31
   ATP [cytoplasm] + H2O [cytoplasm] + Putrescine [extracellular] -> ADP [cytoplasm] + H+ [cytoplasm] + phosphate [cytoplasm] + Putrescine [cytoplasm]
   Genes: unknown genes and (HMPREF0992_RS05175 or HMPREF0992_RS01280) and (HMPREF0992_RS01295 or HMPREF0992_RS05165) and unknown gene and (HMPREF0992_RS05170 or HMPREF0992_RS01290) and HMPREF0992_RS01285

92. Ubiquinone-8 uptake via ABC transporter
   ATP [cytoplasm] + H2O [cytoplasm] + Ubiquinone-8 [extracellular] -> ADP [cytoplasm] + H+ [cytoplasm] + phosphate [cytoplasm] + Ubiquinone-8 [cytoplasm]

93. riboflavin transport in via proton symport reversible
   H+ [extracellular] + Riboflavin [extracellular] <-> H+ [cytoplasm] + Riboflavin [cytoplasm]
   Genes: HMPREF0992_RS10940

94. salicin transport via PEP:Pyr PTS
   Phosphoenolpyruvate [cytoplasm] + Salicin [extracellular] -> Pyruvate [cytoplasm] + Salicin 6-phosphate [cytoplasm]
   Genes: HMPREF0992_RS05375 and unknown gene and HMPREF0992_RS12110 and unknown genes

95. D sorbitol transport via PEPPyr PTS
   Phosphoenolpyruvate [cytoplasm] + D-glucitol [extracellular] -> Pyruvate [cytoplasm] + D-Sorbitol 6-phosphate [cytoplasm]
   Genes: HMPREF0992_RS12110 and unknown genes and HMPREF0992_RS05375 and unknown gene

96. L-serine reversible transport via proton symport
   H+ [extracellular] + L-serine [extracellular] <-> H+ [cytoplasm] + L-serine [cytoplasm]

97. Siroheme transport via ABC system
   ATP [cytoplasm] + H2O [cytoplasm] + Siroheme [extracellular] -> ADP [cytoplasm] + H+ [cytoplasm] + phosphate [cytoplasm] + Siroheme [cytoplasm]

98. sulfate transport in via proton symport
   H+ [extracellular] + sulfate [extracellular] <-> H+ [cytoplasm] + sulfate [cytoplasm]

99. spermidine transport via ABC system, EC 3.6.3.31
   ATP [cytoplasm] + H2O [cytoplasm] + Spermidine [extracellular] -> ADP [cytoplasm] + H+ [cytoplasm] + phosphate [cytoplasm] + Spermidine [cytoplasm]
   Genes: unknown gene and (HMPREF0992_RS01290 or HMPREF0992_RS05170) and HMPREF0992_RS01285 and unknown gene and (HMPREF0992_RS05165 or HMPREF0992_RS01295) and unknown gene and (HMPREF0992_RS01280 or HMPREF0992_RS05175)

100. succinate transport via proton symport
   H+ [extracellular] + Succinate [extracellular] <-> H+ [cytoplasm] + Succinate [cytoplasm]

101. sucrose transport via PEP:Pyr PTS, EC 2.7.1.69
   Phosphoenolpyruvate [cytoplasm] + Sucrose [extracellular] -> Pyruvate [cytoplasm] + Sucrose 6-phosphate [cytoplasm]
   Genes: unknown gene and HMPREF0992_RS12110 and unknown gene and HMPREF0992_RS05375

102. taurine transport via ABC system, EC 3.6.3.36
   ATP [cytoplasm] + H2O [cytoplasm] + Taurine [extracellular] -> ADP [cytoplasm] + H+ [cytoplasm] + phosphate [cytoplasm] + Taurine [cytoplasm]
   Genes: HMPREF0992_RS01500

103. trehalose transport via PEP:Pyr PTS, EC 2.7.1.69
   Phosphoenolpyruvate [cytoplasm] + Trehalose [extracellular] -> Pyruvate [cytoplasm] + alpha,alpha-Trehalose 6-phosphate [cytoplasm]
   Genes: unknown gene and HMPREF0992_RS05375 and HMPREF0992_RS12110 and unknown gene

104. L-tryptophan reversible transport via proton symport
   H+ [extracellular] + L-tryptophan [extracellular] <-> H+ [cytoplasm] + L-tryptophan [cytoplasm]

105. L-tyrosine reversible transport via proton symport
   H+ [extracellular] + L-tyrosine [extracellular] <-> H+ [cytoplasm] + L-tyrosine [cytoplasm]

106. uracil transport in via proton symport reversible
   H+ [extracellular] + uracil [extracellular] <-> H+ [cytoplasm] + uracil [cytoplasm]
   Genes: HMPREF0992_RS04975

107. L-valine reversible transport via proton symport
   H+ [extracellular] + L-valine [extracellular] <-> H+ [cytoplasm] + L-valine [cytoplasm]
   Genes: HMPREF0992_RS11785

108. D-Xylose Reversible Transport
   aldehydo-D-xylose [extracellular] <-> aldehydo-D-xylose [cytoplasm]
   Genes: HMPREF0992_RS02870

109. Major Facilitator (Mfs) Tcdb:2.A.18.6.3
   L-glutamate [extracellular] + Sodium [extracellular] -> L-glutamate [cytoplasm] + Sodium [cytoplasm]
   Genes: HMPREF0992_RS00235

110. Major Facilitator(MFS) TCDB:2.A.1.14.6
   Chloride [extracellular] <-> Chloride [cytoplasm]
   Genes: HMPREF0992_RS05005

111. Copper transport via ABC system, EC 3.6.3.4
   ATP [cytoplasm] + Cu2+ [extracellular] + H2O [cytoplasm] -> ADP [cytoplasm] + Cu2+ [cytoplasm] + H+ [cytoplasm] + phosphate [cytoplasm]
   Genes: HMPREF0992_RS05280 or HMPREF0992_RS06995 or HMPREF0992_RS11420

112. Copper export via ATPase, EC 3.6.3, 3.6.3.4
   ATP [cytoplasm] + Cu2+ [cytoplasm] + H2O [cytoplasm] -> ADP [cytoplasm] + Cu2+ [extracellular] + H+ [cytoplasm] + phosphate [cytoplasm]
   Genes: HMPREF0992_RS06995 or HMPREF0992_RS05280 or HMPREF0992_RS11420

113. magnesium transport via ABC system, EC 3.6.3.2
   ATP [cytoplasm] + H2O [cytoplasm] + magnesium [extracellular] -> ADP [cytoplasm] + H+ [cytoplasm] + magnesium [cytoplasm] + phosphate [cytoplasm]

114. magnesium transport in/out via permease (no H+)
   magnesium [cytoplasm] <-> magnesium [extracellular]
   Genes: HMPREF0992_RS08960 or HMPREF0992_RS05155

115. D-ribose transport out via ABC system
   ATP [cytoplasm] + H2O [cytoplasm] + D-ribose [cytoplasm] -> ADP [cytoplasm] + H+ [cytoplasm] + phosphate [cytoplasm] + D-ribose [extracellular]
   Genes: unknown genes and HMPREF0992_RS04860 and unknown gene

116. D-ribose transport via ABC system, EC 3.6.3.17
   ATP [cytoplasm] + H2O [cytoplasm] + D-ribose [extracellular] -> ADP [cytoplasm] + H+ [cytoplasm] + phosphate [cytoplasm] + D-ribose [cytoplasm]
   Genes: unknown gene and HMPREF0992_RS04860 and unknown genes

Genes: HMPREF0992_RS05360, HMPREF0992_RS12110, HMPREF0992_RS05375, HMPREF0992_RS10250, HMPREF0992_RS08580, HMPREF0992_RS01585, HMPREF0992_RS01595, HMPREF0992_RS01590, HMPREF0992_RS06165, HMPREF0992_RS01580, HMPREF0992_RS00220, HMPREF0992_RS08775, HMPREF0992_RS07560, HMPREF0992_RS07565, HMPREF0992_RS00225, HMPREF0992_RS11440, HMPREF0992_RS08780, HMPREF0992_RS00230, HMPREF0992_RS08785, HMPREF0992_RS07570, HMPREF0992_RS07555, HMPREF0992_RS11135, HMPREF0992_RS12730, HMPREF0992_RS06110, HMPREF0992_RS00200, HMPREF0992_RS11420, HMPREF0992_RS05280, HMPREF0992_RS06995, HMPREF0992_RS05730, HMPREF0992_RS05905, HMPREF0992_RS05155, HMPREF0992_RS08960, HMPREF0992_RS11710, HMPREF0992_RS11715, HMPREF0992_RS04860, HMPREF0992_RS06810, HMPREF0992_RS06990, HMPREF0992_RS08340, HMPREF0992_RS09085, HMPREF0992_RS02025, HMPREF0992_RS09845, HMPREF0992_RS04460, HMPREF0992_RS04435, HMPREF0992_RS04455, HMPREF0992_RS05365, HMPREF0992_RS00235, HMPREF0992_RS12460, HMPREF0992_RS12430, HMPREF0992_RS02255, HMPREF0992_RS12435, HMPREF0992_RS12440, HMPREF0992_RS06955, HMPREF0992_RS04200, HMPREF0992_RS04205, HMPREF0992_RS04195, HMPREF0992_RS06715, HMPREF0992_RS11785, HMPREF0992_RS08165, HMPREF0992_RS10925, HMPREF0992_RS08160, HMPREF0992_RS01140, HMPREF0992_RS01135, HMPREF0992_RS01130, HMPREF0992_RS03505, HMPREF0992_RS03230, HMPREF0992_RS01500, HMPREF0992_RS04805, HMPREF0992_RS04790, HMPREF0992_RS04800, HMPREF0992_RS04795, HMPREF0992_RS05045, HMPREF0992_RS06695, HMPREF0992_RS08205, HMPREF0992_RS05175, HMPREF0992_RS01280, HMPREF0992_RS01295, HMPREF0992_RS05165, HMPREF0992_RS05170, HMPREF0992_RS01290, HMPREF0992_RS01285, HMPREF0992_RS10940, HMPREF0992_RS04975, HMPREF0992_RS02870, HMPREF0992_RS01490, HMPREF0992_RS05005

Subsystem: Transport, extracellular